# Cardiolipin Biosynthesis CL(a-13:0/i-14:0/15:0/18:2(9Z,11Z)) (SMP0497559, PW522584)

Organism: Mus musculus
Category: Metabolite Pathway / Metabolic
Propagated by homology from PW396848

## Reactions among these elements
1. Dihydroxyacetone phosphate + NADH => Glycerol 3-phosphate + NAD; enzyme: Glycerol-3-phosphate dehydrogenase [NAD(+)], cytoplasmic (Gpd1)
2. Anteisotridecanoyl-CoA + Glycerol 3-phosphate => Coenzyme A + LysoPA(a-13:0/0:0); enzyme: Glycerol-3-phosphate acyltransferase
3. LysoPA(a-13:0/0:0) + Isotetradecanoyl-CoA => PA(a-13:0/i-14:0) + Coenzyme A; enzyme: 1-Acyl-sn-glycerol-3-phosphate acyltransferase epsilon
4. Cytidine triphosphate + PA(a-13:0/i-14:0) => Pyrophosphate + CDP-DG(a-13:0/i-14:0); enzyme: Phosphatidate cytidylyltransferase 2
5. CDP-DG(a-13:0/i-14:0) + Glycerol 3-phosphate => PGP(a-13:0/i-14:0) + Cytidine monophosphate; enzyme: CDP-diacylglycerol--glycerol-3-phosphate 3-phosphatidyltransferase, mitochondrial

## Proteins
Glycerol-3-phosphate dehydrogenase [NAD(+)], cytoplasmic (Gpd1, P13707); Glycerol-3-phosphate dehydrogenase [NAD(+)], cytoplasmic (Gpd1, Q5DTS5); 1-Acyl-sn-glycerol-3-phosphate acyltransferase epsilon (Agpat5, Q9D1E8); 1-acyl-sn-glycerol-3-phosphate acyltransferase epsilon (Agpat5, Q8CGN6); Phosphatidate cytidylyltransferase 2 (Cds2, Q99L43); Phosphatidate cytidylyltransferase 2 (Cds2, Q6NSU1); CDP-diacylglycerol--glycerol-3-phosphate 3-phosphatidyltransferase, mitochondrial (Pgs1, Q8BHF7); CDP-diacylglycerol--glycerol-3-phosphate 3-phosphatidyltransferase, mitochondrial (Pgs1, Q8R4R7); Phosphatidylglycerophosphatase and protein-tyrosine phosphatase 1 (Ptpmt1, Q66GT5); Phosphatidylglycerophosphatase and protein-tyrosine phosphatase 1 (Ptpmt1, Q9D622); Glycerol-3-phosphate acyltransferase; Cardiolipin synthase

## Genes in the diagram
Gpam, Crls1

## Metabolites
Anteisotridecanoyl-CoA; CDP-DG(a-13:0/i-14:0); Coenzyme A; Cytidine monophosphate; Cytidine triphosphate; Dihydroxyacetone phosphate; Glycerol 3-phosphate; Hydrogen Ion; Isotetradecanoyl-CoA; LysoPA(a-13:0/0:0); NAD; NADH; PA(a-13:0/i-14:0); PG(16:0/16:0); PGP(a-13:0/i-14:0); Phosphate; Pyrophosphate; Water

## Description
Cardiolipin (CL) is an important component of the inner mitochondrial membrane where it constitutes about 20% of the total lipid composition. It is essential for the optimal function of numerous enzymes that are involved in mitochondrial energy metabolism (Wikipedia). Cardiolipin biosynthesis occurs mainly in the mitochondria, but there also exists an alternative synthesis route for CDP-diacylglycerol that takes place in the endoplasmic reticulum. This second route may supplement this pathway. All membrane-localized enzymes are coloured dark green in the image. First, dihydroxyacetone phosphate (or glycerone phosphate) from glycolysis is used by the cytosolic enzyme glycerol-3-phosphate dehydrogenase [NAD(+)] to synthesize sn-glycerol 3-phosphate. Second, the mitochondrial outer membrane enzyme glycerol-3-phosphate acyltransferase esterifies an acyl-group to the sn-1 position of sn-glycerol 3-phosphate to form 1-acyl-sn-glycerol 3-phosphate (lysophosphatidic acid or LPA). Third, the enzyme 1-acyl-sn-glycerol-3-phosphate acyltransferase converts LPA into phosphatidic acid (PA or 1,2-diacyl-sn-glycerol 3-phosphate) by esterifying an acyl-group to the sn-2 position of the glycerol backbone. PA is then transferred to the inner mitochondrial membrane to continue cardiolipin synthesis. Fourth, magnesium-dependent phosphatidate cytidylyltransferase catalyzes the conversion of PA into CDP-diacylglycerol. Fifth, CDP-diacylglycerol--glycerol-3-phosphate 3-phosphatidyltransferase synthesizes phosphatidylglycerophosphate (PGP). Sixth, phosphatidylglycerophosphatase and protein-tyrosine phosphatase dephosphorylates PGP to form phosphatidylglycerol (PG). Last, cardiolipin synthase catalyzes the synthesis of cardiolipin by transferring a phosphatidyl group from a second CDP-diacylglycerol to PG. It requires a divalent metal cation cofactor.

## References
PMID 3027100, PMID 3755721, PMID 3015943, PMID 1721057, PMID 16682971, PMID 16141072